Thiamine metabolism in Campylobacter jejuni subsp jejuni LMG 9081
Subsystem of AGORA2 Campylobacter jejuni subsp jejuni LMG 9081, a genome-scale metabolic model of Campylobacter jejuni subsp jejuni LMG 9081, version 2.01. It holds 10 reactions and 13 genes.

1. 4-amino-5-hydroxymethyl-2-methylpyrimidine synthetase
   5-amino-1-(5-phospho-D-ribosyl)imidazole + H2O -> 4-Amino-5-hydroxymethyl-2-methylpyrimidine + glycolaldehyde + 0.5 O2 + phosphate  (cytosol)
   Genes: CJE139_RS03965
   MetaNetX MNXR80464

2. hydroxymethylpyrimidine kinase (ATP), EC 2.7.1.49
   4-Amino-5-hydroxymethyl-2-methylpyrimidine + ATP -> 4-Amino-2-methyl-5-phosphomethylpyrimidine + ADP + H+  (cytosol)
   Genes: CJE139_RS01620
   MetaNetX MNXR2985

3. phosphomethylpyrimidine kinase, EC 2.7.4.7
   4-Amino-2-methyl-5-phosphomethylpyrimidine + ATP -> 2-Methyl-4-amino-5-hydroxymethylpyrimidine diphosphate + ADP  (cytosol)
   Genes: 889248.3.1337_18.peg
   MetaNetX MNXR69768

4. thiamine-phosphate diphosphorylase, EC 2.5.1.3
   2-Methyl-4-amino-5-hydroxymethylpyrimidine diphosphate + 4-Methyl-5-(2-phosphoethyl)-thiazole + H+ -> Diphosphate + Thiamin monophosphate  (cytosol)
   Genes: CJE139_RS01615
   MetaNetX MNXR55960

5. thiamine-phosphate kinase, EC 2.7.4.16
   ATP + Thiamin monophosphate -> ADP + Thiamine diphosphate  (cytosol)
   Genes: CJE139_RS04210 or WP_002867254.1

6. Thiamine-phosphate diphosphorylase
   2-Methyl-4-amino-5-hydroxymethylpyrimidine diphosphate + 4-Methyl-5-[2-(phosphonooxy)ethyl]-1,3-thiazole-2-carboxylate + 2 H+ <-> CO2 + Diphosphate + Thiamin monophosphate  (cytosol)
   Genes: 889248.3.1338_5.peg

7. 4-amino-2-methyl-5-phosphomethylpyrimidine synthetase
   5-amino-1-(5-phospho-D-ribosyl)imidazole + H2O + NAD+ -> 4-Amino-2-methyl-5-phosphomethylpyrimidine + 2 Formate + 3 H+ + NADH  (cytosol)
   MetaNetX MNXR68362

8. 4-amino-2-methyl-5-phosphomethylpyrimidine synthetase
   5-amino-1-(5-phospho-D-ribosyl)imidazole + S-Adenosyl-L-methionine -> 4-Amino-2-methyl-5-phosphomethylpyrimidine + carbon monoxide + 5-Deoxyadenosine + Formate + 2 H+ + L-methionine  (cytosol)
   Genes: 889248.3.852_16.peg

9. Thiazole synthase
   1-deoxy-D-xylulose 5-phosphate + Iminoglycine + Thiocarboxy-[ThiS protein] <-> 2-[(2R,5Z)-2-Carboxy-4-methylthiazol-5(2H)-ylidene]ethyl phosphate + 2 H2O + H+ + [ThiS protein]  (cytosol)
   Genes: 889248.3.1051.peg

10. thiazole phosphate synthesis
   ATP + L-cysteine + 1-deoxy-D-xylulose 5-phosphate + L-tyrosine -> 4-Hydroxy-benzyl alcohol + 4-Methyl-5-(2-phosphoethyl)-thiazole + L-alanine + AMP + CO2 + H2O + H+ + Diphosphate  (cytosol)
   Genes: CJE139_RS07450 and unknown gene and CJE139_RS02945 and CJE139_RS02940 and CJE139_RS02950 and unknown gene
   MetaNetX MNXR69971